AGORA2 Acinetobacter baumannii NIPH 329: Pyrimidine synthesis
Organism: Acinetobacter baumannii NIPH 329
9 reactions and 17 genes.

reaction | equation | compartment | EC | gene rule | PMID
CBPS: Carbamoyl-Phosphate Synthase (Glutamine-Hydrolysing) | 2 ATP + L-glutamine + H2O + Bicarbonate => 2 ADP + Carbamoyl phosphate + L-glutamate + 2 H+ + phosphate | cytosol | 6.3.5.5 | 1217632.3.756_1.peg or 1217632.3.757_4.peg | -
ASPCT: aspartate carbamoyltransferase | L-aspartate + Carbamoyl phosphate => N-Carbamoyl-L-aspartate + H+ + phosphate | cytosol | 2.1.3.2 | 1217632.3.2406_5.peg | -
DHORTS: Dihydroorotase | (S)-dihydroorotate + H2O <=> N-Carbamoyl-L-aspartate + H+ | cytosol | 3.5.2.3 | 1217632.3.2405_6.peg or 1217632.3.2499_6.peg | -
CTPS2: CTP Synthase (Glutamine) | ATP + L-glutamine + H2O + UTP => ADP + CTP + L-glutamate + 2 H+ + phosphate | cytosol | 6.3.4.2 | 1217632.3.1561_19.peg | -
DHORD2: dihydoorotic acid dehydrogenase (quinone8) | (S)-dihydroorotate + Ubiquinone-8 => Orotate + Ubiquinol-8 | cytosol | 1.3.5.2 | 1217632.3.1132_7.peg | -
OROTPT: Orotidine-5-phosphate pyrophosphate phosphoribosyltransferase | Orotate + 5-Phospho-alpha-D-ribose 1-diphosphate => Orotidine 5-phosphate + Diphosphate | cytosol | 2.4.2.10 | 1217632.3.140_13.peg | -
OMPDC: Orotidine-5-Phosphate Decarboxylase | H+ + Orotidine 5-phosphate => CO2 + UMP | cytosol | 4.1.1.23 | 1217632.3.1949_14.peg | -
DHORD5: dihydroorotic acid (menaquinone-8) | (S)-dihydroorotate + Menaquinone 8 => Menaquinol 8 + Orotate | cytosol | 1.3.5.2 | 1217632.3.1132_7.peg | -
YUMPS: yUMP synthetase | alpha-D-Ribose 5-phosphate + uracil <=> H2O + Pseudouridine 5-phosphate | cytosol | 4.2.1.70 | ((F919_RS08935 or F919_RS19975) and F919_RS05910) or (F919_RS18110 and unknown gene and F919_RS20090 and F919_RS18260 and (F919_RS21550 or F919_RS09010) and unknown gene) | -